Shuttleworthia_0 (cgj-tang/MAMBO_MCMC_run): Porphyrin and chlorophyll metabolism
Organism: an organism or community that the file does not name
30 reactions and 18 genes.
The model file names no subsystems; reactions are grouped by the subsystem or pathway that their identifiers have in BiGG, VMH, KEGG or MetaCyc, so a group may be only a fragment of its pathway.

1. NADH:cob(II)alamin oxidoreductase, EC 1.16.1.4
   NAD + H+ + 2 Cbl <-> NADH + 2 Vitamin B12r  (cytosol_0)
   Genes: kb|g.2652.peg.1309

2. Nicotinate-nucleotide:dimethylbenzimidazole, EC 2.4.2.21
   Nicotinate ribonucleotide + Dimethylbenzimidazole <-> H+ + Niacin + alpha-Ribazole 5'-phosphate  (cytosol_0)
   Genes: kb|g.2652.peg.966

3. alpha-ribazole 5-phosphate phosphatase, EC 3.1.3.73
   H2O + alpha-Ribazole 5'-phosphate -> Phosphate + H+ + alpha-Ribazole  (cytosol_0)
   Genes: unknown gene

4. Adenosylcobalamin 5'-phosphate synthase, EC 2.7.8.26
   alpha-Ribazole + Adenosylcobinamide-GDP <-> GMP + Calomide  (cytosol_0)
   Genes: kb|g.2652.peg.576

5. cob(I)alamin adenosyltransferase, EC 2.5.1.17
   ATP + Cbl <-> Calomide + Triphosphate  (cytosol_0)
   Genes: kb|g.2652.peg.1344

6. ATP:cobinamide Cobeta-adenosyltransferase, EC 2.5.1.17
   ATP + Cobinamide <-> Triphosphate + Adenosyl cobinamide  (cytosol_0)
   Genes: kb|g.2652.peg.1344

7. ATP:cob(I)yrinic acid-a,c-diamide Cobeta-adenosyltransferase, EC 2.5.1.17
   ATP + Cob(I)yrinate diamide <-> Triphosphate + Adenosyl cobyrinate diamide  (cytosol_0)
   Genes: kb|g.2652.peg.1344

8. adenosylcobyric acid synthase (glutamine-hydrolysing), EC 6.3.5.10
   4 H2O + 4 ATP + 4 L-Glutamine + Adenosyl cobyrinate diamide <-> 4 ADP + 4 Phosphate + 4 L-Glutamate + 4 H+ + Adenosylcobyric acid  (cytosol_0)
   Genes: kb|g.2652.peg.446

9. rxn06979, EC 6.3.5.11
   2 H2O + 2 ATP + 2 L-Glutamine + Cobyrinate <-> 2 ADP + 2 Phosphate + 2 L-Glutamate + 2 H+ + Cob(II)yrinate diamide  (cytosol_0)
   Genes: kb|g.2652.peg.87

10. L-Glutamate:tRNA(Glu) ligase (AMP-forming), EC 6.1.1.17, 6.1.1.24
   ATP + L-Glutamate + H+ + tRNA-Glu -> PPi + AMP + L-Glutamyl-tRNA-Glu  (cytosol_0)
   Genes: kb|g.2652.peg.517

11. adenosylcobyric acid:(R)-1-aminopropan-2-ol ligase (ADP-forming), EC 6.3.1.10
   ATP + 1-Aminopropan-2-ol + Adenosylcobyric acid <-> ADP + Phosphate + H+ + Adenosyl cobinamide  (cytosol_0)
   Genes: kb|g.2652.peg.586

12. Adenosyl cobinamide kinase, EC 2.7.1.156
   ATP + Adenosyl cobinamide -> ADP + H+ + Adenosyl cobinamide phosphate  (cytosol_0)
   Genes: unknown gene

13. adenosylcobyric acid:(R)-1-aminopropan-2-yl phosphate ligase, EC 6.3.1.10
   ATP + (R)-1-Aminopropan-2-yl phosphate + Adenosylcobyric acid <-> ADP + Phosphate + 2 H+ + Adenosyl cobinamide phosphate  (cytosol_0)
   Genes: kb|g.2652.peg.586

14. Adenosyl cobinamide phosphate guanyltransferase, EC 2.7.7.62
   GTP + H+ + Adenosyl cobinamide phosphate -> PPi + Adenosylcobinamide-GDP  (cytosol_0)
   Genes: unknown gene

15. sirohydrochlorin cobalt-lyase, EC 4.99.1.3
   2 H+ + Co2+ + Sirohydrochlorin <-> Cobalt-precorrin 2  (cytosol_0)
   Genes: kb|g.2652.peg.1692

16. L-threonine-O-3-phosphate carboxy-lyase, EC 4.1.1.81
   H+ + L-Threonine phosphate -> CO2 + (R)-1-Aminopropan-2-yl phosphate  (cytosol_0)
   Genes: (kb|g.2652.peg.160) or (kb|g.2652.peg.243)

17. S-Adenosyl-L-methionine:uroporphyrin-III C-methyltransferase, EC 4.99.1.4
   Sirohydrochlorin + Fe2+ -> 2 H+ + Siroheme  (cytosol_0)
   Genes: unknown gene

18. rxn07586, EC 3.7.1.12
   H2O + Cobalt-precorrin 5 <-> H+ + Acetaldehyde + Cobalt-precorrin 5B  (cytosol_0)
   Genes: kb|g.2652.peg.671

19. rxn07587, EC 2.1.1.195
   S-Adenosyl-L-methionine + Cobalt-precorrin 5B <-> S-Adenosyl-homocysteine + H+ + Cobalt-precorrin 6  (cytosol_0)
   Genes: kb|g.2652.peg.916

20. S-Adenosyl-L-methionine:precorrin-4 C20-methyltransferase, EC 2.1.1.130
   S-Adenosyl-L-methionine + H+ + Precorrin 2 <-> S-Adenosyl-homocysteine + Precorrin 3A  (cytosol_0)
   Genes: kb|g.2652.peg.1592

21. rxn07589, EC 2.1.1.196
   S-Adenosyl-L-methionine + Cobalt-precorrin 7 <-> CO2 + S-Adenosyl-homocysteine + Cobalt-precorrin 8  (cytosol_0)
   Genes: kb|g.2652.peg.272

22. S-Adenosyl-L-methionine:1-precorrin-6Y C5,15-methyltransferase, EC 2.1.1.132
   2 S-Adenosyl-L-methionine + Precorrin 6B <-> CO2 + 2 S-Adenosyl-homocysteine + 2 H+ + Precorrin 8  (cytosol_0)
   Genes: kb|g.2652.peg.272

23. S-adenosyl-L-methionine:precorrin-4 C11 methyltransferase, EC 2.1.1.133
   S-Adenosyl-L-methionine + Precorrin 4 <-> S-Adenosyl-homocysteine + H+ + Precorrin 5  (cytosol_0)
   Genes: kb|g.2652.peg.63

24. cobalt-precorrin-4 methyltransferase, EC 2.1.1.133
   S-Adenosyl-L-methionine + Cobalt-precorrin 4 <-> S-Adenosyl-homocysteine + Cobalt-precorrin 5  (cytosol_0)
   Genes: kb|g.2652.peg.63

25. S-Adenosyl-L-methionine:precorrin-3B C17-methyltransferase, EC 2.1.1.131
   S-Adenosyl-L-methionine + Precorrin 3B <-> S-Adenosyl-homocysteine + 2 H+ + Precorrin 4  (cytosol_0)
   Genes: kb|g.2652.peg.802

26. precorrin-3B C17-methyltransferase, EC 2.1.1.131
   S-Adenosyl-L-methionine + Cobalt-precorrin 3 <-> S-Adenosyl-homocysteine + H+ + Cobalt-precorrin 4  (cytosol_0)
   Genes: kb|g.2652.peg.802

27. rxn07588, EC 2.1.1.-, 2.1.1.132
   S-Adenosyl-homocysteine + H+ + Cobalt-precorrin 7 -> S-Adenosyl-L-methionine + Cobalt-precorrin 6B  (cytosol_0)
   Genes: unknown gene

28. precorrin-6A reductase, EC 1.3.1.54
   NADP + Cobalt-precorrin 6B -> NADPH + H+ + Cobalt-precorrin 6  (cytosol_0)
   Genes: unknown gene

29. Precorrin 8X 11,12-methylmutase, EC 5.4.1.2, 5.4.99.61
   H+ + Precorrin 8 <-> Hydrogenobyrinate  (cytosol_0)
   Genes: kb|g.2652.peg.197

30. precorrin-8X methylmutase, EC 5.4.1.2, 5.4.99.60
   Cobalt-precorrin 8 <-> Cobyrinate  (cytosol_0)
   Genes: kb|g.2652.peg.197